Cardiolipin Biosynthesis CL(i-15:0/i-19:0/22:0/a-25:0) (SMP0475135)

Organism: Homo sapiens
Category: Metabolite Pathway / Metabolic

Summary
Cardiolipin (CL) is an important component of the inner mitochondrial membrane where it constitutes about 20% of the total lipid composition. It is essential for the optimal function of numerous enzymes that are involved in mitochondrial energy metabolism (Wikipedia). Cardiolipin biosynthesis occurs mainly in the mitochondria, but there also exists an alternative synthesis route for CDP-diacylglycerol that takes place in the endoplasmic reticulum. This second route may supplement this pathway. All membrane-localized enzymes are coloured dark green in the image. First, dihydroxyacetone phosphate (or glycerone phosphate) from glycolysis is used by the cytosolic enzyme glycerol-3-phosphate dehydrogenase [NAD(+)] to synthesize sn-glycerol 3-phosphate. Second, the mitochondrial outer membrane enzyme glycerol-3-phosphate acyltransferase esterifies an acyl-group to the sn-1 position of sn-glycerol 3-phosphate to form 1-acyl-sn-glycerol 3-phosphate (lysophosphatidic acid or LPA). Third, the enzyme 1-acyl-sn-glycerol-3-phosphate acyltransferase converts LPA into phosphatidic acid (PA or 1,2-diacyl-sn-glycerol 3-phosphate) by esterifying an acyl-group to the sn-2 position of the glycerol backbone. PA is then transferred to the inner mitochondrial membrane to continue cardiolipin synthesis. Fourth, magnesium-dependent phosphatidate cytidylyltransferase catalyzes the conversion of PA into CDP-diacylglycerol. Fifth, CDP-diacylglycerol--glycerol-3-phosphate 3-phosphatidyltransferase synthesizes phosphatidylglycerophosphate (PGP). Sixth, phosphatidylglycerophosphatase and protein-tyrosine phosphatase dephosphorylates PGP to form phosphatidylglycerol (PG). Last, cardiolipin synthase catalyzes the synthesis of cardiolipin by transferring a phosphatidyl group from a second CDP-diacylglycerol to PG. It requires a divalent metal cation cofactor.

References
PMID 16678169, PMID 21173190, PMID 22409430, PMID 24549054, PMID 7772607, PMID 14702039, PMID 17974005